Peroxisome - Jeongeupia sp. USM3
KEGG pathway jeu04146
Organism: Jeongeupia sp. USM3 (Prokaryotes > Bacteria > Betaproteobacteria > Jeongeupia)
Projected from a reference pathway through KEGG orthologs, so not all of it need apply to this organism.
Only part of this genome's gene assignments is listed here.
Class: Cellular Processes > Transport and catabolism

Peroxisomes are essential organelles that play a key role in redox signalling and lipid homeostasis. They contribute to many crucial metabolic processes such as fatty acid oxidation, biosynthesis of ether lipids and free radical detoxification. The biogenesis of peroxisomes starts with the early peroxins PEX3, PEX16 and PEX19 and proceeds via several steps. The import of membrane proteins into peroxisomes needs PEX19 for recognition, targeting and insertion via docking at PEX3. Matrix proteins in the cytosol are recognized by peroxisomal targeting signals (PTS) and transported to the docking complex at the peroxisomal membrane. Peroxisomes' deficiencies lead to severe and often fatal inherited peroxisomal disorders (PD). PDs are usually classified in two groups. The first group is disorders of peroxisome biogenesis which include Zellweger syndrome, and the second group is single peroxisomal enzyme deficiencies.

## Genes
- BJP62_14570: NADP-dependent isocitrate dehydrogenase [K00031; EC 1.1.1.42]
- BJP62_03110: long-chain-fatty-acid--CoA ligase [K01897; EC 6.2.1.3]
- BJP62_12050: hypothetical protein [K03426; EC 3.6.1.22]
- BJP62_06945: superoxide dismutase [K04564; EC 1.15.1.1]
- BJP62_06640: hypothetical protein [K04565; EC 1.15.1.1]
